Amino sugar and nucleotide sugar metabolism in Bordetella avium (strain 197N)
Subsystem of Path2Models BMID000000141801, a genome-scale metabolic model of Bordetella avium (strain 197N). It holds 32 reactions and 38 genes.
The model assigns no subsystems; reactions are grouped by the KEGG pathway of their KEGG reaction, so a group may be only a fragment of its pathway. Arrows are two-way because the pipeline did not curate directions.

1. UDP-N-acetyl-D-glucosamine 4-epimerase, EC 5.1.3.2, 5.1.3.7
   UDP-N-acetyl-alpha-D-glucosamine(2-) ⇌ UDP-N-acetyl-alpha-D-galactosamine  (intracellular)
   Genes: BAV0512

2. R06894, EC 1.1.1.-
   H2O + 2 NAD(+) + UDP-N-acetyl-alpha-D-galactosamine ⇌ 2 H(+) + H(+) + 2 NADH(2-) + UDP-N-2-acetamido-2-deoxy-alpha-D-glucuronate  (intracellular)
   Genes: BAV0511

3. UDP-N-acetyl-2-amino-2-deoxy-alpha-D-glucuronate:NAD+ 3-oxidoreductase, EC 1.1.1.-, 1.1.1.335
   H(+) + NADH(2-) + UDP-2-acetamido-2-deoxy-alpha-D-ribo-hex-3-uluronate ⇌ UDP-N-2-acetamido-2-deoxy-alpha-D-glucuronate + NAD(+)  (intracellular)
   Genes: BAV0098

4. UDP-glucose:NAD+ 6-oxidoreductase, EC 1.1.1.22
   H2O + UDP-D-glucose(2-) + 2 NAD(+) ⇌ 3 H(+) + 2 NADH(2-) + UDP-alpha-D-glucuronate(3-)  (intracellular)
   Genes: BAV3273 or MetaCyc_GCKI_3350_MONOMER

5. UDP-N-acetylmuramate:NADP+ oxidoreductase, EC 1.1.1.158
   H(+) + NADH(2-) + UDP-N-acetyl-3-O-(1-carboxylatovinyl)-alpha-D-glucosamine ⇌ UDP-N-acetyl-alpha-D-muramate + NAD(+)  (intracellular)
   Genes: BAV2727

6. CDP-4-dehydro-3,6-dideoxy-D-glucose:NAD+ 3-oxydoreductase, EC 1.17.1.1
   H(+) + NADH(2-) + CDP-4-dehydro-6-deoxy-D-glucose(2-) ⇌ CDP-4-dehydro-3,6-dideoxy-D-glucose(2-) + H2O + NAD(+)  (intracellular)
   Genes: BAV2367

7. CDP-4-dehydro-3,6-dideoxy-D-glucose:NADP+ 3-oxydoreductase, EC 1.17.1.1
   H(+) + CDP-4-dehydro-6-deoxy-D-glucose(2-) + NADPH ⇌ CDP-4-dehydro-3,6-dideoxy-D-glucose(2-) + H2O + NADP(+)  (intracellular)
   Genes: BAV2367

8. UDP-N-acetylmuramate:NADP+ oxidoreductase, EC 1.1.1.158
   H(+) + UDP-N-acetyl-3-O-(1-carboxylatovinyl)-alpha-D-glucosamine + NADPH ⇌ NADP(+) + UDP-N-acetyl-alpha-D-muramate  (intracellular)
   Genes: BAV2727 or MetaCyc_GCKI_2789_MONOMER

9. R07658, EC 1.1.1.305
   NAD(+) + UDP-alpha-D-glucuronate(3-) ⇌ NADH(2-) + CO(2) + UDP-beta-L-threo-pentopyranos-4-ulose(2-)  (intracellular)

10. R07659, EC 2.6.1.87
   UDP-4-amino-4-deoxy-beta-L-arabinose + 2-oxoglutarate ⇌ UDP-beta-L-threo-pentopyranos-4-ulose(2-) + L-glutamate  (intracellular)
   Genes: MetaCyc_GCKI_98_MONOMER

11. L-glutamine:D-fructose-6-phosphate isomerase (deaminating), EC 2.6.1.16
   L-glutamine zwitterion + beta-D-fructofuranose 6-phosphate(2-) ⇌ 2-ammonio-2-deoxy-D-glucopyranose 6-phosphate(1-) + L-glutamate  (intracellular)
   Genes: BAV3270 or MetaCyc_GCKI_3347_MONOMER

12. D-Glucosamine 1-phosphate 1,6-phosphomutase, EC 5.4.2.10, 5.4.2.2
   alpha-D-glucosamine 1-phosphate(1-) ⇌ 2-ammonio-2-deoxy-D-glucopyranose 6-phosphate(1-)  (intracellular)
   Genes: BAV0933 or MetaCyc_GCKI_956_MONOMER

13. D-glucosamine-6-phosphate aminohydrolase (ketol isomerizing), EC 3.5.99.6
   H2O + 2-ammonio-2-deoxy-D-glucopyranose 6-phosphate(1-) ⇌ NH4(+) + beta-D-fructofuranose 6-phosphate(2-)  (intracellular)
   Genes: BAV3270

14. alpha-D-Glucose 6-phosphate ketol-isomerase, EC 5.3.1.9
   beta-D-fructofuranose 6-phosphate(2-) ⇌ alpha-D-glucose 6-phosphate(2-)  (intracellular)
   Genes: BAV0519 or MetaCyc_GCKI_529_MONOMER

15. alpha-D-Glucose 1-phosphate 1,6-phosphomutase, EC 5.4.2.10, 5.4.2.2, 5.4.2.5, 5.4.2.6, 5.4.2.8
   alpha-D-glucose 6-phosphate(2-) ⇌ alpha-D-glucose 1-phosphate(2-)  (intracellular)
   Genes: BAV0520 or MetaCyc_GCKI_530_MONOMER

16. UTP:alpha-D-glucose-1-phosphate uridylyltransferase, EC 2.7.7.9
   H(+) + diphosphate(3-) + UDP-D-glucose(2-) ⇌ H(+) + UTP (3-) + alpha-D-glucose 1-phosphate(2-)  (intracellular)
   Genes: BAV2767 or MetaCyc_GCKI_2832_MONOMER

17. CTP:alpha-D-glucose-1-phosphate cytidylyltransferase, EC 2.7.7.33
   H(+) + diphosphate(3-) + CDP-D-glucose(2-) ⇌ H(+) + CTP(3-) + alpha-D-glucose 1-phosphate(2-)  (intracellular)
   Genes: BAV1255 or MetaCyc_GCKI_1276_MONOMER

18. UDP-glucose:alpha-D-galactose-1-phosphate uridylyltransferase, EC 2.7.7.12
   alpha-D-galactose 1-phosphate(2-) + UDP-D-glucose(2-) ⇌ alpha-D-glucose 1-phosphate(2-) + UDP-alpha-D-galactose  (intracellular)

19. UDP-glucose 4-epimerase, EC 5.1.3.2
   UDP-D-glucose(2-) ⇌ UDP-alpha-D-galactose  (intracellular)
   Genes: MetaCyc_GCKI_1264_MONOMER

20. UTP:N-acetyl-alpha-D-glucosamine-1-phosphate uridylyltransferase, EC 2.7.7.23
   H(+) + diphosphate(3-) + UDP-N-acetyl-alpha-D-glucosamine(2-) ⇌ H(+) + UTP (3-) + N-acetyl-alpha-D-glucosamine 1-phosphate(2-)  (intracellular)
   Genes: BAV3275 or MetaCyc_GCKI_3352_MONOMER

21. Acetyl-CoA:D-glucosamine-1-phosphate N-acetyltransferase, EC 2.3.1.157
   H(+) + CoA + N-acetyl-alpha-D-glucosamine 1-phosphate(2-) ⇌ acetyl-CoA(4-) + alpha-D-glucosamine 1-phosphate(1-)  (intracellular)
   Genes: BAV3275 or MetaCyc_GCKI_3352_MONOMER

22. acetyl-CoA:UDP-2-acetamido-3-amino-2,3-dideoxy-alpha-D-glucuronate 3-N-acetyltransferase, EC 2.3.1.201, 2.3.1.-
   H(+) + CoA + UDP-2,3-diacetamido-2,3-dideoxy-alpha-D-glucuronate ⇌ acetyl-CoA(4-) + UDP-2-acetamido-3-amino-2,3-dideoxy-alpha-D-glucuronate  (intracellular)
   Genes: BAV0097

23. UDP-2-acetamido-3-amino-2,3-dideoxy-alpha-D-glucuronate:2-oxoglutarate aminotransferase, EC 2.6.1.-, 2.6.1.98
   2-oxoglutarate + UDP-2-acetamido-3-amino-2,3-dideoxy-alpha-D-glucuronate ⇌ UDP-2-acetamido-2-deoxy-alpha-D-ribo-hex-3-uluronate + L-glutamate  (intracellular)
   Genes: BAV0096

24. D-mannose-6-phosphate aldose-ketose-isomerase, EC 5.3.1.8
   beta-D-fructofuranose 6-phosphate(2-) ⇌ D-mannopyranose 6-phosphate(2-)  (intracellular)
   Genes: BAV2044 or BAV2635 or MetaCyc_GCKI_2072_MONOMER

25. D-mannose 6-phosphate 1,6-phosphomutase, EC 5.4.2.8
   alpha-D-mannose 1-phosphate(2-) ⇌ D-mannopyranose 6-phosphate(2-)  (intracellular)
   Genes: BAV0520 or MetaCyc_GCKI_530_MONOMER

26. Phosphoenolpyruvate:UDP-N-acetyl-D-glucosamine 1-carboxyvinyl-transferase, EC 2.5.1.7
   UDP-N-acetyl-alpha-D-glucosamine(2-) + phosphoenolpyruvate ⇌ UDP-N-acetyl-3-O-(1-carboxylatovinyl)-alpha-D-glucosamine + phosphate  (intracellular)
   Genes: BAV2009 or BAV3312 or MetaCyc_GCKI_2037_MONOMER or MetaCyc_GCKI_3389_MONOMER

27. chitobiose N-acetylglucosaminohydrolase, EC 3.2.1.52
   N,N'-diacetylchitobiose + H2O ⇌ 2 N-acetyl-D-glucosamine  (intracellular)
   Genes: BAV2457 or MetaCyc_GCKI_2504_MONOMER

28. CDPglucose 4,6-hydro-lyase, EC 4.2.1.45
   CDP-4-dehydro-6-deoxy-D-glucose(2-) + H2O ⇌ CDP-D-glucose(2-)  (intracellular)
   Genes: BAV1254 or MetaCyc_GCKI_1275_MONOMER

29. R07660, EC 2.1.2.13
   H(+) + UDP-4-deoxy-4-formamido-beta-L-arabinose + (6S)-5,6,7,8-tetrahydrofolate ⇌ UDP-4-amino-4-deoxy-beta-L-arabinose + 10-formyltetrahydrofolate(2-)  (intracellular)

30. N-acetylmuramate 6-phosphate hydro-lyase (N-acetyl-D-glucosamine 6-phosphate forming), EC 4.2.1.126
   (R)-lactate + N-acetyl-D-glucosamine 6-phosphate ⇌ N-acetyl-beta-muramate 6-phosphate + H2O  (intracellular)

31. GTP:alpha-D-mannose-1-phosphate guanylyltransferase, EC 2.7.7.13
   H(+) + GTP + alpha-D-mannose 1-phosphate(2-) ⇌ diphosphate(3-) + GDP-alpha-D-mannose  (intracellular)
   Genes: BAV2635 or MetaCyc_GCKI_2692_MONOMER

32. GDP:D-mannose-1-phosphate guanylyltransferase, EC 2.7.7.22
   H(+) + GDP-alpha-D-mannose + phosphate ⇌ H(+) + GDP(2-) + alpha-D-mannose 1-phosphate(2-)  (intracellular)
   Genes: BAV2635 or MetaCyc_GCKI_2692_MONOMER